Pathway: Porphyrin metabolism - Desulfuromonas sp. AOP6
KEGG pathway dep00860
Organism: Desulfuromonas sp. AOP6 (Prokaryotes > Bacteria > Thermodesulfobacteriota > Desulfuromonas)
Derived from the reference map by orthology, which does not show that the pathway is active here.
Class: Metabolism > Metabolism of cofactors and vitamins

Porphyrins are a group of chemical compounds with the backbone ring structure consisting of four linked pyrrole units. Metal complexes of porphyrins, as well as those of corrinoids with the one-carbon shorter ring structure, play important biological roles. They include iron-containing heme, magnesium-containing chlorophyll, nickel-containing coenzyme F430 and cobalt-containing cobamide (such as vitamin B12 coenzyme) as shown in this map.

Cobalamin biosynthesis, cobyrinate a,c-diamide => cobalamin (module M00122, complete in this genome):
(1) Cob(II)yrinate a,c diamide => Adenosyl cobyrinate a,c diamide. 2 ATP + 2 Cob(II)yrinate a,c diamide + [Reduced NADPH---hemoprotein reductase] <=> 2 Triphosphate + 2 Adenosyl cobyrinate a,c diamide + [Oxidized NADPH---hemoprotein reductase] (R12184, EC 2.5.1.17). Catalysed by cob(I)alamin adenosyltransferase: btuR (AOP6_0802), cobA_1 (AOP6_1740), cobA_2 (AOP6_1764).
(2) Adenosyl cobyrinate a,c diamide => Adenosyl cobyrinate hexaamide. Adenosyl cobyrinate a,c diamide + 4 L-Glutamine + 4 ATP + 4 H2O <=> Adenosyl cobyrinate hexaamide + 4 L-Glutamate + 4 Orthophosphate + 4 ADP (R05225, EC 6.3.5.10). Catalysed by adenosylcobyric acid synthase: cobDQ (AOP6_0800).
(3) Adenosyl cobyrinate hexaamide => Adenosyl cobinamide. ATP + Adenosyl cobyrinate hexaamide + (R)-1-Aminopropan-2-ol <=> ADP + Orthophosphate + Adenosyl cobinamide (R07302, EC 6.3.1.10). Catalysed by adenosylcobinamide-phosphate synthase: cbiB (AOP6_0801).
(4) Adenosyl cobinamide => Adenosyl cobinamide phosphate. Adenosyl cobinamide + ATP <=> Adenosyl cobinamide phosphate + ADP (R05221, EC 2.7.1.156). Catalysed by adenosylcobinamide kinase / adenosylcobinamide-phosphate guanylyltransferase: cobP (AOP6_0796). Alternatively: Adenosyl cobinamide + GTP <=> Adenosyl cobinamide phosphate + GDP (R06558, EC 2.7.1.156). Catalysed by adenosylcobinamide kinase / adenosylcobinamide-phosphate guanylyltransferase: cobP.
* Alternative to steps 3-4: Adenosyl cobyrinate hexaamide => Adenosyl cobinamide phosphate. Adenosyl cobyrinate hexaamide + D-1-Aminopropan-2-ol O-phosphate + ATP <=> Adenosyl cobinamide phosphate + ADP + Orthophosphate (R06529, EC 6.3.1.10). Catalysed by adenosylcobinamide-phosphate synthase: cbiB.
(5) Adenosyl cobinamide phosphate => Adenosine-GDP-cobinamide. Adenosyl cobinamide phosphate + GTP <=> Adenosine-GDP-cobinamide + Diphosphate (R05222, EC 2.7.7.62). Catalysed by adenosylcobinamide kinase / adenosylcobinamide-phosphate guanylyltransferase: cobP.
(6) New starting compound: Dimethylbenzimidazole => N1-(5-Phospho-alpha-D-ribosyl)-5,6-dimethylbenzimidazole. Nicotinate D-ribonucleotide + Dimethylbenzimidazole <=> Nicotinate + N1-(5-Phospho-alpha-D-ribosyl)-5,6-dimethylbenzimidazole + H+ (R04148, EC 2.4.2.21). Catalysed by nicotinate-nucleotide--dimethylbenzimidazole phosphoribosyltransferase: cobT (AOP6_0797).
(7) N1-(5-Phospho-alpha-D-ribosyl)-5,6-dimethylbenzimidazole => alpha-Ribazole. N1-(5-Phospho-alpha-D-ribosyl)-5,6-dimethylbenzimidazole + H2O <=> alpha-Ribazole + Orthophosphate (R04594, EC 3.1.3.73). Catalysed by alpha-ribazole phosphatase: cobC (AOP6_2486).
(8) Adenosine-GDP-cobinamide + alpha-Ribazole => Cobamide coenzyme. Cobamide coenzyme + GMP <=> Adenosine-GDP-cobinamide + alpha-Ribazole (R05223, EC 2.7.8.26). Catalysed by adenosylcobinamide-GDP ribazoletransferase: cobS (AOP6_0799).

Heme biosynthesis, plants and bacteria, glutamate => heme (module M00121, partly present):
(1) L-Glutamate => L-Glutamyl-tRNA(Glu). tRNA(Glu) + L-Glutamate + ATP <=> L-Glutamyl-tRNA(Glu) + Diphosphate + AMP (R05578, EC 6.1.1.17). Catalysed by glutamyl-tRNA synthetase: gltX (AOP6_1502).
(2) L-Glutamyl-tRNA(Glu) => (S)-4-Amino-5-oxopentanoate. L-Glutamyl-tRNA(Glu) + NADPH + H+ <=> (S)-4-Amino-5-oxopentanoate + tRNA(Glu) + NADP+ (R04109, EC 1.2.1.70). Catalysed by glutamyl-tRNA reductase: hemA (AOP6_0297).
(3) (S)-4-Amino-5-oxopentanoate => 5-Aminolevulinate. 5-Aminolevulinate <=> (S)-4-Amino-5-oxopentanoate (R02272, EC 5.4.3.8). Catalysed by glutamate-1-semialdehyde 2,1-aminomutase: hemL (AOP6_0136).
(4) 5-Aminolevulinate => Porphobilinogen. 2 5-Aminolevulinate <=> Porphobilinogen + 2 H2O (R00036, EC 4.2.1.24). Catalysed by porphobilinogen synthase: hemB (AOP6_0300).
(5) Porphobilinogen => Hydroxymethylbilane. 4 Porphobilinogen + H2O <=> Hydroxymethylbilane + 4 Ammonia (R00084, EC 2.5.1.61). Catalysed by hydroxymethylbilane synthase: hemC (AOP6_0298).
(6) Hydroxymethylbilane => Uroporphyrinogen III. Hydroxymethylbilane <=> Uroporphyrinogen III + H2O (R03165, EC 4.2.1.75). Catalysed by uroporphyrinogen III methyltransferase / synthase: hemD (AOP6_0299).
(7) Uroporphyrinogen III => Coproporphyrinogen III. Uroporphyrinogen III <=> Coproporphyrinogen III + 4 CO2 (R03197, EC 4.1.1.37). Catalysed by uroporphyrinogen decarboxylase: hemE (AOP6_0643).
(8) Coproporphyrinogen III => Protoporphyrinogen IX. Reaction R03220 or R06895. No gene is listed for this step.
(9) Protoporphyrinogen IX => Protoporphyrin. Protoporphyrinogen IX + 3 Oxygen <=> Protoporphyrin + 3 Hydrogen peroxide (R03222, EC 1.3.3.4). Catalysed by protoporphyrinogen/coproporphyrinogen III oxidase: hemY (AOP6_0647).
(10) Protoporphyrin => Heme. Protoporphyrin + Fe2+ <=> Heme + 2 H+ (R00310, EC 4.98.1.1). Catalysed by protoporphyrin/coproporphyrin ferrochelatase: hemH (AOP6_0644).

Heme biosynthesis, bacteria, glutamyl-tRNA => coproporphyrin III => heme (module M00926, partly present):
(1) L-Glutamyl-tRNA(Glu) => (S)-4-Amino-5-oxopentanoate. Reaction R04109 (hemA), as in step 2 of module M00121.
(2) (S)-4-Amino-5-oxopentanoate => 5-Aminolevulinate. Reaction R02272 (hemL), as in step 3 of module M00121.
(3) 5-Aminolevulinate => Porphobilinogen. Reaction R00036 (hemB), as in step 4 of module M00121.
(4) Porphobilinogen => Hydroxymethylbilane. Reaction R00084 (hemC), as in step 5 of module M00121.
(5) Hydroxymethylbilane => Uroporphyrinogen III. Reaction R03165 (hemD), as in step 6 of module M00121.
(6) Uroporphyrinogen III => Coproporphyrinogen III. Reaction R03197 (hemE), as in step 7 of module M00121.
(7) Coproporphyrinogen III => Coproporphyrin III. Coproporphyrinogen III + 3 Oxygen <=> Coproporphyrin III + 3 Hydrogen peroxide (R04178, EC 1.3.3.15). Catalysed by protoporphyrinogen/coproporphyrinogen III oxidase: hemY.
(8) Coproporphyrin III => Fe-coproporphyrin III. Fe-coproporphyrin III + 2 H+ <=> Coproporphyrin III + Fe2+ (R11329, EC 4.99.1.9). Catalysed by protoporphyrin/coproporphyrin ferrochelatase: hemH.
(9) Fe-coproporphyrin III => Heme. Reaction R11522. No gene is listed for this step.

Cobalamin biosynthesis, aerobic, uroporphyrinogen III => precorrin 2 => cobyrinate a,c-diamide (module M00925, partly present):
(1) Uroporphyrinogen III => Precorrin 2. 2 S-Adenosyl-L-methionine + Uroporphyrinogen III <=> 2 S-Adenosyl-L-homocysteine + Precorrin 2 (R03194, EC 2.1.1.107). Catalysed by uroporphyrin-III C-methyltransferase: AOP6_0815; uroporphyrinogen III methyltransferase / synthase: hemD.
(2) Precorrin 2 => Precorrin 3A. Reaction R03948. No gene is listed for this step.
(3) Precorrin 3A => Precorrin 3B. Reaction R05217. No gene is listed for this step.
(4) Precorrin 3B => Precorrin 4. S-Adenosyl-L-methionine + Precorrin 3B <=> S-Adenosyl-L-homocysteine + Precorrin 4 (R05180, EC 2.1.1.131). Catalysed by precorrin-3B C17-methyltransferase / cobalt-factor III methyltransferase: AOP6_0813.
(5) Precorrin 4 => Precorrin 5. S-Adenosyl-L-methionine + Precorrin 4 <=> S-Adenosyl-L-homocysteine + Precorrin 5 (R05181, EC 2.1.1.133). Catalysed by precorrin-4/cobalt-precorrin-4 C11-methyltransferase: AOP6_0811.
(6) Precorrin 5 => Precorrin 6X. Reaction R05219. No gene is listed for this step.
(7) Precorrin 6X => Precorrin 6Y. Reaction R05150. No gene is listed for this step.
(8) Precorrin 6Y => Precorrin 8X. 2 S-Adenosyl-L-methionine + Precorrin 6Y <=> 2 S-Adenosyl-L-homocysteine + Precorrin 8X + CO2 (R05149, EC 2.1.1.132). Catalysed by precorrin-6B C5,15-methyltransferase / cobalt-precorrin-6B C5,C15-methyltransferase: cbiET (AOP6_2485).
(9) Precorrin 8X <=> Hydrogenobyrinate (R05177, EC 5.4.99.61). Catalysed by precorrin-8X/cobalt-precorrin-8 methylmutase: cbiC (AOP6_0804).
(10) Hydrogenobyrinate => Hydrogenobyrinate a,c diamide. Hydrogenobyrinate + 2 L-Glutamine + 2 ATP + 2 H2O <=> Hydrogenobyrinate a,c diamide + 2 Orthophosphate + 2 L-Glutamate + 2 ADP (R05224, EC 6.3.5.9). Catalysed by cobyrinic acid a,c-diamide synthase: cbiA (AOP6_0803).
(11) Hydrogenobyrinate a,c diamide => Cob(II)yrinate a,c diamide. Reaction R05227. No gene is listed for this step.

Further reactions:
* Cobalt-factor III => Cobalt-precorrin 4. S-Adenosyl-L-methionine + Cobalt-factor III + Reduced acceptor <=> S-Adenosyl-L-homocysteine + Cobalt-precorrin 4 + Acceptor (R11580, EC 2.1.1.272). Catalysed by precorrin-3B C17-methyltransferase / cobalt-factor III methyltransferase: AOP6_0813.
* Cobalt-precorrin 4 => Cobalt-precorrin 5A. Cobalt-precorrin 4 + S-Adenosyl-L-methionine <=> Cobalt-precorrin 5A + S-Adenosyl-L-homocysteine (R05810, EC 2.1.1.271). Catalysed by precorrin-4/cobalt-precorrin-4 C11-methyltransferase: AOP6_0811.
* Cobalt-precorrin 5B => Cobalt-precorrin 6. Cobalt-precorrin 5B + S-Adenosyl-L-methionine <=> Cobalt-precorrin 6 + S-Adenosyl-L-homocysteine (R07773, EC 2.1.1.195). Catalysed by cobalt-precorrin-5B (C1)-methyltransferase: cbiD (AOP6_0808).
* Cobalt-dihydro-precorrin 6 => Cobalt-precorrin 7. Cobalt-dihydro-precorrin 6 + S-Adenosyl-L-methionine <=> Cobalt-precorrin 7 + S-Adenosyl-L-homocysteine + CO2 (R07774, EC 2.1.1.196). Catalysed by precorrin-6B C5,15-methyltransferase / cobalt-precorrin-6B C5,C15-methyltransferase: cbiET.
* Cobalt-precorrin 7 => Cobalt-precorrin 8. Cobalt-precorrin 7 + S-Adenosyl-L-methionine <=> Cobalt-precorrin 8 + S-Adenosyl-L-homocysteine (R07775, EC 2.1.1.289). Catalysed by precorrin-6B C5,15-methyltransferase / cobalt-precorrin-6B C5,C15-methyltransferase: cbiET.
* Cobalt-precorrin 8 <=> Cobyrinate (R05814, EC 5.4.99.60). Catalysed by precorrin-8X/cobalt-precorrin-8 methylmutase: cbiC.
* Cobyrinate => Cob(II)yrinate a,c diamide. Cobyrinate + 2 L-Glutamine + 2 ATP + 2 H2O <=> Cob(II)yrinate a,c diamide + 2 L-Glutamate + 2 ADP + 2 Orthophosphate (R05815, EC 6.3.5.11). Catalysed by cobyrinic acid a,c-diamide synthase: cbiA.
* Fe-coproporphyrin III => Heme. Fe-coproporphyrin III + 2 S-Adenosyl-L-methionine <=> Heme + 2 CO2 + 2 5'-Deoxyadenosine + 2 L-Methionine (R12002, EC 1.3.98.6). Catalysed by AdoMet-dependent heme synthase: AOP6_0642.
* Cob(I)yrinate a,c diamide => Adenosyl cobyrinate a,c diamide. Cob(I)yrinate a,c diamide + ATP <=> Adenosyl cobyrinate a,c diamide + Triphosphate (R05220, EC 2.5.1.17). Catalysed by cob(I)alamin adenosyltransferase: btuR, cobA_1, cobA_2.
* Uroporphyrinogen I => Coproporphyrinogen I. Uroporphyrinogen I <=> Coproporphyrinogen I + 4 CO2 (R04972, EC 4.1.1.37). Catalysed by uroporphyrinogen decarboxylase: hemE.
* Cob(I)alamin => Cobamide coenzyme. ATP + Cob(I)alamin <=> Triphosphate + Cobamide coenzyme (R01492, EC 2.5.1.17). Catalysed by cob(I)alamin adenosyltransferase: btuR, cobA_1, cobA_2.
* Cobinamide => Adenosyl cobinamide. ATP + Cobinamide <=> Triphosphate + Adenosyl cobinamide (R07268, EC 2.5.1.17). Catalysed by cob(I)alamin adenosyltransferase: btuR, cobA_1, cobA_2.
* Aminoimidazole ribotide => 5-Hydroxybenzimidazole. Aminoimidazole ribotide + S-Adenosyl-L-methionine + Reduced acceptor <=> 5-Hydroxybenzimidazole + 5'-Deoxyadenosine + L-Methionine + Formate + Ammonia + Orthophosphate + Acceptor (R11919, EC 4.1.99.23). Catalysed by 5-hydroxybenzimidazole synthase: thiC (AOP6_0798).

Modules complete in this genome:
* Cobalamin biosynthesis, cobyrinate a,c-diamide => cobalamin (M00122)
